One subsystem of Core_model_1_0_0_alpha (Subasree514/Flux_Simulations), a genome-scale metabolic model of an organism or community that the file does not name: 4 reactions.

1. GLUCOKIN-RXN:Glucokinase, EC 2.7.1.2
   ATP + beta-D-Glucose => H+ + ADP + GLC-6-P  (cytoplasm)

2. PHOSPHOGLUCMUT-RXN:|Phosphoglucomutase|, EC 5.4.2.2
   GLC-1-P <=> GLC-6-P  (cytoplasm)

3. GLUCOKIN-RXN:Glucokinase, EC 2.7.1.2
   ATP + beta-D-Glucose => H+ + ADP + GLC-6-P  (plastid)

4. PHOSPHOGLUCMUT-RXN:|Phosphoglucomutase|, EC 5.4.2.2
   GLC-1-P <=> GLC-6-P  (plastid)

Subsystem: glycogen degradation I